# Peroxisome - Rhodococcoides fascians PBTS 2
KEGG pathway rhs04146
Organism: Rhodococcoides fascians PBTS 2 (Prokaryotes > Bacteria > Actinomycetota > Rhodococcoides)
The steps and any description are KEGG's general ones. This genome's genes are matched to them by orthology.
Class: Cellular Processes > Transport and catabolism

[Genes]
  uctC_1 (A3Q41_00766): Acetyl-CoA:oxalate CoA-transferase [K01796; EC 5.1.99.4]
  acrC_1 (A3Q41_00537): Acryloyl-CoA reductase (NADH) [K00232; EC 1.3.3.6]
  A3Q41_00162: Long-chain-fatty-acid--CoA ligase FadD15 [K01897; EC 6.2.1.3]
  lcfB_4 (A3Q41_01259): Long-chain-fatty-acid--CoA ligase [K01897; EC 6.2.1.3]
  lcfB_8 (A3Q41_02998): Long-chain-fatty-acid--CoA ligase [K01897; EC 6.2.1.3]
  A3Q41_04329: Long-chain-fatty-acid--CoA ligase FadD15 [K01897; EC 6.2.1.3]
  nudC_2 (A3Q41_03431): NADH pyrophosphatase [K03426; EC 3.6.1.22]
  icd (A3Q41_04869): Isocitrate dehydrogenase [NADP] [K00031; EC 1.1.1.42]
  ccl (A3Q41_02725): (R)-citramalyl-CoA lyase [K01640; EC 4.1.3.4]
  liuE (A3Q41_04794): 3-hydroxy-3-isohexenylglutaryl-CoA/hydroxy-methylglutaryl-CoA lyase [K01640; EC 4.1.3.4]
  katA (A3Q41_00994): Catalase [K03781; EC 1.11.1.6]
  katE (A3Q41_02073): Catalase HPII [K03781; EC 1.11.1.6]
  sodC (A3Q41_00693): Cu-Zn Superoxide dismutase [K04565; EC 1.15.1.1]
  sodA (A3Q41_01387): Mn superoxide dismutase [K04564; EC 1.15.1.1]
